Path2Models BMID000000140492: Butanoate metabolism
Organism: Prochlorococcus marinus (strain MIT 9313)
5 reactions and 11 genes.
The model assigns no subsystems; reactions are grouped by the KEGG pathway of their KEGG reaction, so a group may be only a fragment of its pathway. Arrows are two-way because the pipeline did not curate directions.

reaction | equation | compartment | EC | gene rule | PMID
L-glutamate 1-carboxy-lyase (4-aminobutanoate-forming) | H(+) + L-glutamate <=> CO(2) + 4-aminobutanoate | intracellular | 4.1.1.15, 4.1.1.19 | PMT0474 | -
pyruvate:pyruvate acetaldehydetransferase (decarboxylating) | H(+) + 2 pyruvate <=> CO(2) + 2-acetyllactate | intracellular | 2.2.1.6, 4.1.3.18 | PMT1176 or PMT1239 | -
pyruvate:ferredoxin 2-oxidoreductase (CoA-acetylating) | H(+) + CO(2) + reduced ferredoxin + acetyl-CoA(4-) <=> CoA + oxidized ferredoxin + pyruvate | intracellular | 1.2.7.-, 1.2.7.1 | PMT0220 or PMT0335 or PMT0347 or PMT0618 or PMT0541 | -
Acetyl-CoA:formate C-acetyltransferase | CoA + pyruvate <=> acetyl-CoA(4-) + formate | intracellular | 1.97.1.4, 2.3.1.54 | PMT0220 or PMT0335 or PMT0347 or PMT0618 | -
Succinate:ubiquinone oxidoreductase | succinate(2-) + Ubiquinone <=> Ubiquinol + fumarate(2-) | intracellular | 1.3.5.1 | PMT0131 or PMT0132 or PMT0133 | -